Nicotinate and nicotinamide metabolism in an organism or community that the file does not name
Subsystem of Mycoplasma_L_sp__MAG_02__testmultiplegenomes_RAST_fbamodel_SEED_model (TheMEMOLab/SalmonMicrobialGenomeAtlas_SMGA), a genome-scale metabolic model of an organism or community that the file does not name. It holds 4 reactions and 1 gene.
The model file names no subsystems; reactions are grouped by the subsystem or pathway that their identifiers have in BiGG, VMH, KEGG or MetaCyc, so a group may be only a fragment of its pathway.

1. ATP:nicotinamide-nucleotide adenylyltransferase (rxn00105_c0), EC 2.7.7.1, 2.7.7.18
   ATP + Nicotinamide ribonucleotide -> NAD + PPi  (cytosol_0)
   Genes: Mycoplasma_L_sp._MAG_02__testmultiplegenomes.RAST.CDS.9

2. Nicotinate D ribonucleotide diphosphate phosphoribosyltransferase (rxn01265_c0), EC 2.4.2.11
   Niacin + PRPP -> PPi + Nicotinate ribonucleotide  (cytosol_0)
   Genes: unknown gene

3. ATP:nicotinamide-nucleotide adenylyltransferase (rxn02155_c0), EC 2.7.7.1, 2.7.7.18
   ATP + Nicotinate ribonucleotide <-> PPi + Deamido-NAD  (cytosol_0)
   Genes: Mycoplasma_L_sp._MAG_02__testmultiplegenomes.RAST.CDS.9

4. NADP plus 2 phosphohydrolase (rxn00088_c0), EC 3.1.3.-, 3.1.3.2
   H2O + NADP -> NAD + Phosphate  (cytosol_0)
   Genes: unknown gene